One subsystem of DrugDeletion (sysbiolux/ISB705MetabolicNetworkModeling), a genome-scale metabolic model of Homo sapiens: 17 reactions and 51 genes.

1. Acetyl Coenzyme A Synthetase, EC 6.2.1.1
   CoA + ATP + Acetate → Acetyl Coenzyme A + AMP + Diphosphate  (mitochondrion)
   Genes: ACSS1
   Evidence: PMID 11150295, 4326157

2. Alcohol Dehydrogenase, Forward Rxn (Ethanol -> Acetaldehyde), EC 1.1.1.1
   NAD+ + Ethanol → H+ + NADH + Acetaldehyde  (cytosol)
   Genes: (ADH1B and ADH1C) or ADHFE1 or (ADH1B and ADH1A) or ADH4 or ADH6 or PTGR3 or ADH1C or ADH1A or ADH5 or ADH1B or ADH1C or PTGR3 or ADH7 or (ADH1C and ADH1A)
   Evidence: PMID 11762128, 12592711

3. Aldehyde Dehydrogenase (Acetaldehyde, NADP), EC 1.2.1.4
   H2O + NADP+ + Acetaldehyde → 2 H+ + NADPH + Acetate  (cytosol)
   Genes: ALDH9A1 or ALDH3B1 or ALDH3A1 or ALDH1A2 or ALDH1A2 or ALDH3B2 or ALDH1A2 or ALDH3A2 or ALDH1B1
   Evidence: PMID 12616643
   Note: See also ALDH1 (1.2.1.3); r0177

4. Acetyl Coenzyme A Synthetase, EC 6.2.1.1
   ATP + CoA + Acetate → Acetyl Coenzyme A + AMP + Diphosphate  (cytosol)
   Genes: AACS or ACSS2 or ACSS2
   Evidence: PMID 10843999, 12623130

5. Alcohol Dehydrogenase (Ethanol, NADP), Forward Reaction, EC 1.1.1.2
   NADP+ + Ethanol → H+ + NADPH + Acetaldehyde  (cytosol)
   Genes: AKR1A1 or AKR1A1
   Evidence: PMID 11003211, 14576493, 19382904, 19382905

6. Ethanol Monooxygenase
   Oxygen + H+ + NADPH + Ethanol → 2 H2O + NADP+ + Acetaldehyde  (cytosol)
   Genes: CYP2E1
   Evidence: PMID 10620320, 17084996, 17084997
   Note: NCD. 10620320 - expression, fluorescence; 17084997 - biochemical

7. Glycerol-3-Phosphate Dehydrogenase (FAD), Mitochondrial, EC 1.1.99.5
   FAD [mitochondrion] + Glycerol 3-Phosphate [cytosol] → FADH2 [mitochondrion] + Dihydroxyacetone Phosphate [cytosol]
   Genes: GPD2
   Evidence: PMID 11385633, 8549872
   Note: replaces old version which contains redundant metabolite (gly3p) NCD split compartmentation NJ

8. Fructose-Bisphosphate Aldolase, EC 4.1.2.13
   D-Fructose 1,6-Bisphosphate ⇌ Dihydroxyacetone Phosphate + Glyceraldehyde 3-Phosphate  (cytosol)
   Genes: ALDOA or ALDOA or ALDOA or ALDOC or ALDOB
   Evidence: PMID 12626877, 6765112
   Note: 6765112 - fluorescence of presence in human brain

9. Glyceraldehyde-3-Phosphate Dehydrogenase, EC 1.2.1.12
   Orthophosphate + NAD+ + Glyceraldehyde 3-Phosphate ⇌ H+ + NADH + 3-Phospho-D-Glyceroyl Phosphate  (cytosol)
   Genes: GAPDH or GAPDHS
   Evidence: PMID 10714828
   Note: SMP. Same reaction as GAPDH, but localied to spermatids.  NOTE:  I think "glyceroyl" in this and many other reactions should be "glycerol".  There are "glyceroyl" compounds, but I don't think that is what is intended here.

10. Glucose-6-Phosphate Phosphatase, Edoplasmic Reticular, EC 3.1.3.9
   H2O + D-Glucose 6-Phosphate → D-Glucose + Orthophosphate  (endoplasmic reticulum)
   Genes: G6PC2 or G6PC1 or G6PC3
   Evidence: PMID 10078553, 11297555, 12370122, 12965222, 13129915, 15044018, 8211187, 8407995, 9497333

11. Pyruvate Dehydrogenase, EC 1.2.1, 1.2.1.51, 1.2.4.1
   NAD+ + CoA + Pyruvate → NADH + CO2 + Acetyl Coenzyme A  (mitochondrion)
   Genes: (DLD and PDHX) and (PDHA2 and PDHB) and (DLAT) or (DLD and PDHX) and (PDHA1 and PDHB) and (DLAT)
   Evidence: PMID 12372595, 16436377
   Note: 12372595 - expression; 16436377 - biochemical, tissue-specific

12. Phosphoenolpyruvate Carboxykinase (GTP), EC 4.1.1.32
   Oxaloacetate + GTP → CO2 + Phosphoenolpyruvate + GDP  (cytosol)
   Genes: PCK1
   Evidence: PMID 17211624, 17888579, 17888580, 8325643
   Note: 17888579 - kinetic characterization of human cytosolic form; 8325643 - homology to rat; 17211624 - immunohistochemistry for expression

13. Enolase, EC 4.2.1.11
   2-Phospho-D-Glycerate ⇌ H2O + Phosphoenolpyruvate  (cytosol)
   Genes: ENO1 or ENO3 or ENO3 or ENO2
   Evidence: PMID 5939, 6626557

14. Phosphoenolpyruvate Carboxykinase (GTP), EC 4.1.1.32
   GTP + Oxaloacetate → CO2 + GDP + Phosphoenolpyruvate  (mitochondrion)
   Genes: PCK2 or PCK1
   Evidence: PMID 8645161

15. Hexokinase (D-Glucose:ATP), EC 2.7.1.1, 2.7.1.2
   ATP + D-Glucose → H+ + ADP + D-Glucose 6-Phosphate  (cytosol)
   Genes: HK1 or HKDC1 or GCK or HK1 or HK2 or GCK or HK1 or GCK or HK1 or HK3 or HK1

16. Fructose-Bisphosphatase, EC 3.1.3.11
   H2O + D-Fructose 1,6-Bisphosphate → Orthophosphate + D-Fructose 6-Phosphate  (cytosol)
   Genes: FBP1 or FBP2
   Evidence: PMID 9678974

17. Phosphofructokinase, EC 2.7.1.11
   ATP + D-Fructose 6-Phosphate → H+ + ADP + D-Fructose 1,6-Bisphosphate  (cytosol)
   Genes: PFKP or PFKL or (PFKP and PFKL) or (PFKP and PFKM) or PFKM or (PFKP and PFKL) or PFKL or (PFKL and PFKM) or (PFKM and PFKL)

Genes: ACSS1, ADH1B, ADH1C, ADHFE1, ADH1A, ADH4, ADH6, PTGR3, ADH5, ADH7, AKR1A1, ALDH9A1, ALDH3B1, ALDH3A1, ALDH1A2, ALDH3B2, ALDH3A2, ALDH1B1, CYP2E1, GPD2, G6PC2, G6PC1, G6PC3, DLD, PDHX, PDHA2, PDHB, DLAT, PDHA1, PCK1, PCK2, AACS, ACSS2, ENO1, ENO3, ENO2, ALDOA, ALDOC, ALDOB, FBP1, FBP2, GAPDH, GAPDHS, HK1, HKDC1, GCK, HK2, HK3, PFKP, PFKL, PFKM

Subsystem: Glycolysis/gluconeogenesis